Inositol phosphate metabolism in Streptococcus equi subsp. zooepidemicus (strain ATCC 35246 / C74-63)
Subsystem of Path2Models BMID000000142687, a genome-scale metabolic model of Streptococcus equi subsp. zooepidemicus (strain ATCC 35246 / C74-63). It holds 4 reactions and 2 genes.
The model assigns no subsystems; reactions are grouped by the KEGG pathway of their KEGG reaction, so a group may be only a fragment of its pathway. Arrows are two-way because the pipeline did not curate directions.

- glycerone phosphate <-> D-glyceraldehyde 3-phosphate in the intracellular. D-glyceraldehyde-3-phosphate aldose-ketose-isomerase (EC 5.3.1.1), encoded by SeseC_01706. KEGG R01015.
- H2O + 1D-myo-inositol 3-phosphate(2-) <-> myo-inositol + phosphate in the intracellular. 1D-myo-Inositol 3-phosphate phosphohydrolase (EC 3.1.3.25), encoded by SeseC_01201. KEGG R01187.
- H2O + 1D-myo-inositol 4-phosphate(2-) <-> myo-inositol + phosphate in the intracellular. 1D-myo-Inositol 4-phosphate phosphohydrolase (EC 3.1.3.25), encoded by SeseC_01201. KEGG R01186.
- H2O + 1D-myo-inositol 1-phosphate(2-) <-> myo-inositol + phosphate in the intracellular. 1D-myo-Inositol 1-phosphate phosphohydrolase (EC 3.1.3.25), encoded by SeseC_01201. KEGG R01185.